One subsystem of Achromobacter xylosoxidans GCA_016728825.1 (cristalzucsd/Achromobacter_xylosoxidans), a genome-scale metabolic model of Achromobacter xylosoxidans: 27 reactions and 22 genes.
The model file names no subsystems; reactions are grouped by the subsystem or pathway that their identifiers have in BiGG, VMH, KEGG or MetaCyc, so a group may be only a fragment of its pathway.

reaction | equation | compartment | EC | gene rule | PMID
Dihydroorotase | (S)-Dihydroorotate + H2O ⇌ H+ + N-Carbamoyl-L-aspartate | cytoplasm | 3.5.2.3 | G_QQV15887__46__1 | -
Orotidine-5'-phosphate decarboxylase | H+ + Orotidine 5'-phosphate → UMP + CO2 | cytoplasm | 4.1.1.23 | G_QQV14317__46__1 | -
Orotate phosphoribosyltransferase | Orotidine 5'-phosphate + Diphosphate ⇌ 5-Phospho-alpha-D-ribose 1-diphosphate + Orotate | cytoplasm | 2.4.2.10 | G_QQV14822__46__1 | -
Glutamine phosphoribosyldiphosphate amidotransferase | L-Glutamine + H2O + 5-Phospho-alpha-D-ribose 1-diphosphate → Diphosphate + L-Glutamate + 5-Phospho-beta-D-ribosylamine | cytoplasm | 2.4.2.14 | G_QQV11827__46__1 or G_QQV11827__46__1 | -
Phosphoribosylglycinamide synthase | ATP + Glycine + 5-Phospho-beta-D-ribosylamine ⇌ H+ + ADP + Phosphate + N1-(5-Phospho-D-ribosyl)glycinamide | cytoplasm | 6.3.4.13 | G_QQV17133__46__1 | -
Phosphoribosylglycinamide formyltransferase | 10-Formyltetrahydrofolate + N1-(5-Phospho-D-ribosyl)glycinamide ⇌ H+ + 5,6,7,8-Tetrahydrofolate + N2-Formyl-N1-(5-phospho-D-ribosyl)glycinamide | cytoplasm | 2.1.2.2 | G_QQV13008__46__1 | -
Phosphoribosylformylglycinamidine synthase | ATP + L-Glutamine + H2O + N2-Formyl-N1-(5-phospho-D-ribosyl)glycinamide → 2-(Formamido)-N1-(5-phospho-D-ribosyl)acetamidine + H+ + ADP + Phosphate + L-Glutamate | cytoplasm | 6.3.5.3 | G_QQV12800__46__1 or G_QQV12800__46__1 | -
Phosphoribosylaminoimidazole synthase | 2-(Formamido)-N1-(5-phospho-D-ribosyl)acetamidine + ATP → 2 H+ + ADP + 5-amino-1-(5-phospho-D-ribosyl)imidazole + Phosphate | cytoplasm | 6.3.3.1 | G_QQV16003__46__1 | -
Phosphoribosylaminoimidazole carboxylase | 5-amino-1-(5-phospho-D-ribosyl)imidazole + ATP + Bicarbonate → H+ + ADP + Phosphate + 5-phosphoribosyl-5-carboxyaminoimidazole | cytoplasm | 6.3.4.18 | G_QQV13914__46__1 | -
Phosphoribosylaminoimidazole carboxylase (mutase rxn) | 5-amino-1-(5-phospho-D-ribosyl)imidazole-4-carboxylate ⇌ 5-phosphoribosyl-5-carboxyaminoimidazole | cytoplasm | 5.4.99.18 | G_QQV13915__46__1 | -
Phosphoribosylaminoimidazolecarboxamide formyltransferase | 10-Formyltetrahydrofolate + 5-Amino-1-(5-Phospho-D-ribosyl)imidazole-4-carboxamide ⇌ 5,6,7,8-Tetrahydrofolate + 5-Formamido-1-(5-phospho-D-ribosyl)imidazole-4-carboxamide | cytoplasm | 2.1.2.3 | G_QQV16101__46__1 | -
IMP cyclohydrolase | IMP + H2O ⇌ 5-Formamido-1-(5-phospho-D-ribosyl)imidazole-4-carboxamide | cytoplasm | 2.1.2.3, 3.5.4.10 | G_QQV16101__46__1 | -
GAR transformylase-T | ATP + Formate + N1-(5-Phospho-D-ribosyl)glycinamide → H+ + ADP + Phosphate + N2-Formyl-N1-(5-phospho-D-ribosyl)glycinamide | cytoplasm | 2.1.2.- | G_QQV14787__46__1 | -
Dihydoorotic acid dehydrogenase (quinone8) | (S)-Dihydroorotate + Ubiquinone-8 → Ubiquinol-8 + Orotate | cytoplasm | - | G_QQV16128__46__1 | -
CTP synthase (glutamine) | ATP + UTP + L-Glutamine + H2O → 2 H+ + CTP + ADP + Phosphate + L-Glutamate | cytoplasm | 6.3.4.2 | G_QQV16516__46__1 | -
Aspartate carbamoyltransferase | L-Aspartate + Carbamoyl phosphate → H+ + Phosphate + N-Carbamoyl-L-aspartate | cytoplasm | 2.1.3.2 | G_QQV15664__46__1 or G_QQV16840__46__1 | -
Phosphoribosylaminoimidazolesuccinocarboxamide synthase | L-Aspartate + 5-amino-1-(5-phospho-D-ribosyl)imidazole-4-carboxylate + ATP → H+ + ADP + Phosphate + (S)-2-[5-Amino-1-(5-phospho-D-ribosyl)imidazole-4-carboxamido]succinate | cytoplasm | 6.3.2.6 | G_QQV13918__46__1 | -
Adenylosuccinate lyase | (S)-2-[5-Amino-1-(5-phospho-D-ribosyl)imidazole-4-carboxamido]succinate ⇌ 5-Amino-1-(5-Phospho-D-ribosyl)imidazole-4-carboxamide + Fumarate | cytoplasm | 4.3.2.2 | G_QQV16893__46__1 | -
Adenylsuccinate lyase | N6-(1,2-Dicarboxyethyl)-AMP ⇌ Fumarate + AMP | cytoplasm | 4.3.2.2 | G_QQV16893__46__1 | -
Fumarate dependent DHORD | (S)-Dihydroorotate + Fumarate → Orotate + Succinate | cytoplasm | 1.3.98.1 | - | -
Purine Nucleoside Phorphoramidase | GMP-N-?-(N-?-acetyl lysine methyl ester) 5'-phosphoramidate + H2O → N-?-acetyl lysine methyl ester + GMP | cytoplasm | - | G_QQV15270__46__1 | -
GMP reductase | 2 H+ + GMP + NADPH → IMP + Ammonium + NADP+ | cytoplasm | 1.7.1.7 | G_QQV12700__46__1 | -
IMP dehydrogenase | IMP + NAD+ + H2O → H+ + Xanthosine 5'-phosphate + NADH | cytoplasm | 1.1.1.205 | G_QQV12700__46__1 | -
GMP synthase | ATP + L-Glutamine + Xanthosine 5'-phosphate + H2O → 2 H+ + Diphosphate + L-Glutamate + GMP + AMP | cytoplasm | 6.3.5.2 | G_QQV12699__46__1 | -
GMP synthase | Ammonium + ATP + Xanthosine 5'-phosphate → 2 H+ + Diphosphate + GMP + AMP | cytoplasm | 6.3.5.2 | G_QQV12699__46__1 | -
Adenylosuccinate synthase | L-Aspartate + IMP + GTP → 2 H+ + Phosphate + GDP + N6-(1,2-Dicarboxyethyl)-AMP | cytoplasm | 6.3.4.4 | G_QQV17200__46__1 | -
Dihydroorotic acid (menaquinone-8) | (S)-Dihydroorotate + Menaquinone 8 → Menaquinol 8 + Orotate | cytoplasm | - | - | -

Genes: G_QQV15887__46__1, G_QQV14317__46__1, G_QQV14822__46__1, G_QQV16101__46__1, G_QQV12700__46__1, G_QQV13915__46__1, G_QQV16893__46__1, G_QQV16128__46__1, G_QQV16516__46__1, G_QQV17200__46__1, G_QQV15664__46__1, G_QQV16840__46__1, G_QQV12699__46__1, G_QQV17133__46__1, G_QQV12800__46__1, G_QQV13914__46__1, G_QQV13918__46__1, G_QQV16003__46__1, G_QQV15270__46__1, G_QQV13008__46__1, G_QQV14787__46__1, G_QQV11827__46__1

Subsystem: Purine and Pyrimidine Biosynthesis